Citrate cycle (TCA cycle) in Cyanobacterium aponinum PCC 10605
Subsystem of KBase model GCF_000317675.1, a genome-scale metabolic model of Cyanobacterium aponinum PCC 10605. It holds 7 reactions and 6 genes.
The model file names no subsystems; reactions are grouped by the subsystem or pathway that their identifiers have in BiGG, VMH, KEGG or MetaCyc, so a group may be only a fragment of its pathway.

1. Succinate:CoA ligase (ADP-forming), EC 6.2.1.5
   ATP + CoA + Succinate <-> ADP + Phosphate + Succinyl-CoA  (cytosol)
   Genes: CYAN10605_RS05660 and CYAN10605_RS03745

2. (S)-malate hydro-lyase (fumarate-forming), EC 4.2.1.2
   L-Malate <-> H2O + Fumarate  (cytosol)
   Genes: CYAN10605_RS05930

3. Isocitrate:NADP+ oxidoreductase (decarboxylating), EC 1.1.1.42
   NADP + Isocitrate <-> NADPH + H+ + Oxalosuccinate  (cytosol)
   Genes: CYAN10605_RS09390

4. oxalosuccinate carboxy-lyase (2-oxoglutarate-forming), EC 1.1.1.42, 4.1.1.-
   H+ + Oxalosuccinate -> CO2 + 2-Oxoglutarate  (cytosol)
   Genes: CYAN10605_RS09390

5. isocitrate hydro-lyase (cis-aconitate-forming), EC 4.2.1.3
   Isocitrate <-> H2O + cis-Aconitate  (cytosol)
   Genes: CYAN10605_RS08200

6. citrate hydro-lyase (cis-aconitate-forming), EC 4.2.1.3, 4.2.1.4
   Citrate <-> H2O + cis-Aconitate  (cytosol)
   Genes: CYAN10605_RS08200

7. acetyl-CoA:oxaloacetate C-acetyltransferase (thioester-hydrolysing), EC 2.3.3.1, 2.3.3.16, 2.3.3.3
   H2O + Acetyl-CoA + Oxaloacetate -> CoA + H+ + Citrate  (cytosol)
   Genes: CYAN10605_RS00625

Genes: CYAN10605_RS09390, CYAN10605_RS05660, CYAN10605_RS03745, CYAN10605_RS05930, CYAN10605_RS08200, CYAN10605_RS00625